pyridoxal 5'-phosphate salvage I in Lactiplantibacillus plantarum WCFS1
Subsystem of Generated from BioCyc Pathway/Genome Database (SystemsBioinformatics/pub-data), a genome-scale metabolic model of Lactiplantibacillus plantarum WCFS1. It holds 3 reactions and 1 gene.
The model file names no subsystems; reactions are grouped by the subsystem or pathway that their identifiers have in BiGG, VMH, KEGG or MetaCyc, so a group may be only a fragment of its pathway.

reaction | equation | compartment | EC | gene rule | PMID
ATP:pyridoxal 5'-phosphotransferase | pyridoxamine + ATP <-> pyridoxamine 5'-phosphate + ADP + H+ | CCO-CYTOSOL | 2.7.1.35 | lp_0863 | -
ATP:pyridoxal 5'-phosphotransferase | pyridoxal + ATP <-> pyridoxal 5'-phosphate + ADP + H+ | CCO-CYTOSOL | 2.7.1.35 | lp_0863 | -
ATP:pyridoxal 5'-phosphotransferase | pyridoxine + ATP <-> pyridoxine 5'-phosphate + ADP + H+ | CCO-CYTOSOL | 2.7.1.35 | lp_0863 | -